Pathway: Carbon metabolism - Pseudomonas wadenswilerensis B21-022
KEGG pathway pwd01200
Organism: Pseudomonas wadenswilerensis B21-022
Projected from a reference pathway through KEGG orthologs, so not all of it need apply to this organism.
Only part of this genome's gene assignments is listed here.
Class: Pathway map

Carbon metabolism is the most basic aspect of life. This map presents an overall view of central carbon metabolism, where the number of carbons is shown for each compound denoted by a circle, excluding a cofactor (CoA, CoM, THF, or THMPT) that is replaced by an asterisk. The map contains carbon utilization pathways of glycolysis (map00010), pentose phosphate pathway (map00030), and citrate cycle (map00020), and six known carbon fixation pathways (map00710 and map00720) as well as some pathways of methane metabolism (map00680). The six carbon fixation pathways are: (1) reductive pentose phosphate cycle (Calvin cycle) in plants and cyanobacteria that perform oxygenic photosynthesis, (2) reductive citrate cycle in photosynthetic green sulfur bacteria and some chemolithoautotrophs, (3) 3-hydroxypropionate bi-cycle in photosynthetic green nonsulfur bacteria, two variants of 4-hydroxybutyrate pathways in Crenarchaeota called (4) hydroxypropionate-hydroxybutyrate cycle and (5) dicarboxylate-hydroxybutyrate cycle, and (6) reductive acetyl-CoA pathway in methanogenic bacteria.

Glycine cleavage system (module M00621, partly present):
1) Glycine + Lipoylprotein => [Protein]-S8-aminomethyldihydrolipoyllysine + CO2. Reaction R03425.
2) [Protein]-S8-aminomethyldihydrolipoyllysine + Tetrahydrofolate <=> Dihydrolipoylprotein + 5,10-Methylenetetrahydrofolate + Ammonia (R04125, EC 2.1.2.10). Catalysed by glycine cleavage system T protein (aminomethyltransferase): gcvT (LOY45_04945), gcvT (LOY45_25655).
3) Dihydrolipoylprotein => Lipoylprotein. Dihydrolipoylprotein + NAD+ <=> Lipoylprotein + NADH + H+ (R03815, EC 1.8.1.4). Catalysed by dihydrolipoyl dehydrogenase: lpdA (LOY45_07370), lpdA (LOY45_08500), lpdA (LOY45_26605).
4) From the substrate of step 2: Glycine + Tetrahydrofolate => Ammonia + 5,10-Methylenetetrahydrofolate. Glycine + Tetrahydrofolate + NAD+ <=> 5,10-Methylenetetrahydrofolate + Ammonia + CO2 + NADH + H+ (R01221, EC 1.4.1.27). Catalysed by dihydrolipoyl dehydrogenase: lpdA; glycine cleavage system T protein (aminomethyltransferase): gcvT.

Pentose phosphate pathway, oxidative phase, glucose-6P => ribulose-5P (module M00006, partly present):
1) beta-D-Glucose 6-phosphate => D-Glucono-1,5-lactone 6-phosphate. Reaction R02736 or R10907.
2) D-Glucono-1,5-lactone 6-phosphate => 6-Phospho-D-gluconate. Reaction R02035.
3) 6-Phospho-D-gluconate => D-Ribulose 5-phosphate. 6-Phospho-D-gluconate + NADP+ <=> D-Ribulose 5-phosphate + CO2 + NADPH + H+ (R01528, EC 1.1.1.44). Catalysed by 6-phosphogluconate dehydrogenase: gnd (LOY45_14755). Alternatively: 6-Phospho-D-gluconate + NAD+ <=> D-Ribulose 5-phosphate + CO2 + NADH + H+ (R10221, EC 1.1.1.343). Catalysed by 6-phosphogluconate dehydrogenase: gnd.

Further reactions:
  Acetyl-CoA => Malonyl-CoA. ATP + Acetyl-CoA + HCO3- <=> ADP + Orthophosphate + Malonyl-CoA (R00742, EC 6.4.1.2). Catalysed by acetyl-CoA carboxylase, biotin carboxylase subunit: accC (LOY45_02840); acetyl-CoA carboxylase carboxyl transferase subunit beta: accD (LOY45_18675).
  Phosphoenolpyruvate => Oxaloacetate. Orthophosphate + Oxaloacetate <=> H2O + Phosphoenolpyruvate + CO2 (R00345, EC 4.1.1.31). Catalysed by phosphoenolpyruvate carboxylase: ppc (LOY45_05610).
  Succinate <=> Succinyl-CoA. ATP + Succinate + CoA <=> ADP + Orthophosphate + Succinyl-CoA (R00405, EC 6.2.1.5). Catalysed by succinyl-CoA synthetase alpha subunit: sucD (LOY45_08510); succinyl-CoA synthetase beta subunit: sucC (LOY45_08505).
  D-Glyceraldehyde 3-phosphate <=> Glycerone phosphate (R01015, EC 5.3.1.1). Catalysed by triosephosphate isomerase (TIM): tpiA (LOY45_22920).
  Phosphoenolpyruvate => Pyruvate. ATP + Pyruvate <=> ADP + Phosphoenolpyruvate (R00200, EC 2.7.1.40). Catalysed by pyruvate kinase: pyk (LOY45_07980), pyk (LOY45_21520).
  O-Phospho-L-serine => L-Serine. O-Phospho-L-serine + H2O <=> L-Serine + Orthophosphate (R00582, EC 3.1.3.3). Catalysed by phosphoserine phosphatase: serB (LOY45_02325).
  Citrate <=> Isocitrate (R01324, EC 4.2.1.3). Catalysed by aconitate hydratase 2 / 2-methylisocitrate dehydratase: acnB (LOY45_17520).
  (Z)-But-2-ene-1,2,3-tricarboxylate <=> (2S,3R)-3-Hydroxybutane-1,2,3-tricarboxylate. (2S,3R)-3-Hydroxybutane-1,2,3-tricarboxylate <=> (Z)-But-2-ene-1,2,3-tricarboxylate + H2O (R04425, EC 4.2.1.99). Catalysed by aconitate hydratase 2 / 2-methylisocitrate dehydratase: acnB.
  Isocitrate => Glyoxylate. Isocitrate <=> Succinate + Glyoxylate (R00479, EC 4.1.3.1). Catalysed by isocitrate/methylisocitrate lyase: aceA (LOY45_09465).
  Pyruvate => Acetyl-CoA. Pyruvate + CoA + NAD+ <=> Acetyl-CoA + CO2 + NADH + H+ (R00209, EC 1.2.1.104). Catalysed by pyruvate dehydrogenase E1 component: aceE (LOY45_24610); dihydrolipoyl dehydrogenase: lpdA.
  2-Oxoglutarate => Succinyl-CoA. 2-Oxoglutarate + CoA + NAD+ <=> Succinyl-CoA + CO2 + NADH + H+ (R08549, EC 1.2.1.105). Catalysed by dihydrolipoyl dehydrogenase: lpdA.
  L-Serine => Ammonia + Pyruvate. L-Serine <=> Pyruvate + Ammonia (R00220, EC 4.3.1.19). Catalysed by threonine dehydratase: ilvA (LOY45_00990), ilvA (LOY45_12355).
  Formaldehyde => Formate. Formaldehyde + NAD+ + H2O <=> Formate + NADH + H+ (R00604, EC 1.2.1.46). Catalysed by glutathione-independent formaldehyde dehydrogenase: fdhA (LOY45_24690).

Other genes on the map:
  prpB (LOY45_17550): methylisocitrate lyase [K03417; EC 4.1.3.30]

Modules complete in this genome:
  Citrate cycle, second carbon oxidation, 2-oxoglutarate => oxaloacetate (M00011)
